Pathway: Galactose metabolism - Synechocystis sp. PCC 6803 PCC-N
KEGG pathway sys00052
Organism: Synechocystis sp. PCC 6803 PCC-N (Prokaryotes > Bacteria > Cyanobacteriota > Synechocystis)
The steps and any description are KEGG's general ones. This genome's genes are matched to them by orthology.
Class: Metabolism > Carbohydrate metabolism

[Reactions]
UDP-alpha-D-galactose <=> UDP-glucose. UDP-glucose <=> UDP-alpha-D-galactose (R00291, EC 5.1.3.2). Catalysed by UDP-glucose 4-epimerase: galE (SYNPCCN_0343), galE (SYNPCCN_1374).
D-Tagatose 6-phosphate <=> D-Tagatose 1,6-bisphosphate. D-Tagatose 6-phosphate + ATP <=> D-Tagatose 1,6-bisphosphate + ADP (R03236, EC 2.7.1.11). Catalysed by ATP-dependent phosphofructokinase / diphosphate-dependent phosphofructokinase: pfkA (SYNPCCN_0269), pfkA (SYNPCCN_2805).
alpha-D-Glucose <=> alpha-D-Glucose 6-phosphate. ATP + alpha-D-Glucose <=> ADP + alpha-D-Glucose 6-phosphate (R01786, EC 2.7.1.2). Catalysed by glucokinase: glk (SYNPCCN_2647); glucokinase: xylR (SYNPCCN_2066).
D-Glucose 1-phosphate <=> alpha-D-Glucose 6-phosphate (R00959, EC 5.4.2.2). Catalysed by phosphoglucomutase: pgm (SYNPCCN_3051).
